Cardiolipin Biosynthesis CL(14:0/16:1(9Z)/18:0/24:1(11Z)) (SMP0008332, PW009190)

Organism: Saccharomyces cerevisiae
Category: Metabolic

Description:
The biosynthesis of cardiolipin (CL) begins in the endoplasmic reticulum. Glycerone phosphate interacts with an NADPH resulting in the release of NADP and glycerol 3-phosphate. Glycerol 3-phosphate reacts with glycerol-3-phosphate O-acyltransferase resulting in the release of 1-acyl-sn-glycerol 3-phosphate (lysophosphatidic acid or LysoPA). The resulting compound reacts with an acyl-CoA via lysophosphatidate acyltransferase, resulting in the release of a phosphatidic acid (PA or 1,2-diacyl-sn-glycerol 3-phosphate). Phosphatidic acid is transported to the mitochondrial outer membrane. Once in, it gets transported into the mitochondrial inner membrane. The phosphatidic acid reacts with cytidine triphosphate through a phosphatidate cytidyltransferase resulting in the release of a CDP-diacylglycerol (CDP-DG). The resulting compound reacts with a glycerol 3-phosphate through a CDP-diacylglycerol-glycerol-3-phosphate 3-phosphatidyltransferase resulting in the release of cytidine monophosphate and phosphatidylglycerophosphate (PGP). PGP reacts with phosphatidylglycerophosphatase GEP4 resulting in the release of phosphatidylglycerol (PG). PG reacts with a CDP-DG through a cardiolipin synthase resulting in the release of CL and cytidine monophosphate. Cardiolipin remodelling begins with the removal of an acyl chain to form 1-monolysocardiolipin (1-MLCL) via the lipase Cld1p. This is followed by the enzyme Taz1p transferring an acyl chain from a phospholipid (e.g. phosphatidylcholine) to reform cardiolipin.

Reactions and transport:
1. Hydrogen Ion + Glycerone phosphate + NADPH => NADP + Glycerol 3-phosphate
2. (2E)-Hexadecenoyl-CoA + Glycerol 3-phosphate => Coenzyme A + 1-palmitoylglycerol 3-phosphate; catalysed by Glycerol-3-phosphate O-acyltransferase (GPT2, SCT1)
3. Palmityl-CoA + 1-palmitoylglycerol 3-phosphate => Coenzyme A + PA(14:0/16:1(9Z)); catalysed by oleoyl-CoA: lysophosphatidate acyltransferase (LOA1, ALE1, TGL4, SLC1, TGL5)
4. Transport: PA(14:0/16:1(9Z)) [Mitochondrial Outer Membrane] => PA(14:0/16:1(9Z)) [Inner Membrane]; transporter: Ups1/Mdm35p heterodimer (UPS1, MDM35)
5. Transport: PA(14:0/16:1(9Z)) [Endoplasmic Reticulum] => PA(14:0/16:1(9Z)) [Mitochondrial Outer Membrane]; transporter: ERMES COMPLEX (MMM1, MDM12, MDM10, MDM34)
6. Cytidine triphosphate + Hydrogen Ion + PA(14:0/16:1(9Z)) => CDP-DG(14:0/16:1(9Z)) + Pyrophosphate; catalysed by Phosphatidate cytidylyltransferase (CDS1, TAM41); EC 2.7.7.41
7. CDP-DG(14:0/16:1(9Z)) + Glycerol 3-phosphate => Cytidine monophosphate + PGP(14:0/16:1(9Z)) + Hydrogen Ion; catalysed by CDP-diacylglycerol--glycerol-3-phosphate 3-phosphatidyltransferase (PGS1); EC 2.7.8.5
8. Water + PGP(14:0/16:1(9Z)) => PG(14:0/16:1(9Z)) + Phosphate; catalysed by Phosphatidylglycerophosphatase GEP4, mitochondrial (GEP4); EC 3.1.3.27
9. PG(14:0/16:1(9Z)) + CDP-DG(18:0/24:1(11Z)) => Cytidine monophosphate + CL(14:0/16:1(9Z)/18:0/24:1(11Z)) + Hydrogen Ion; catalysed by Cardiolipin synthase (CMP-forming) (CRD1); EC 2.7.8.41
10. CL(14:0/16:1(9Z)/18:0/24:1(11Z)) => CL(14:0/16:1(9Z)/18:0/24:1(11Z)) (the change is not specified)
11. CL(14:0/16:1(9Z)/18:0/24:1(11Z)) => 1-MLCL(0:0/16:0/16:0/16:0); catalysed by lipase Cldp1 (CENPK1137D_3078)
12. 1-MLCL(0:0/16:0/16:0/16:0) => 2-MLCL(16:0/16:0/16:0/0:0)
13. 2-MLCL(16:0/16:0/16:0/0:0) => 2-MLCL(16:0/16:0/16:0/0:0) (the change is not specified)
14. 2-MLCL(16:0/16:0/16:0/0:0) => CL(14:0/16:1(9Z)/18:0/24:1(11Z)); catalysed by transacylase Taz1p (CENPK1137D_1833)

Proteins:
Glycerol-3-phosphate O-acyltransferase 2 (GPT2, P36148); Glycerol-3-phosphate O-acyltransferase 1 (SCT1, P32784); acyl-CoA:lyso-phospholipid acyltransferase (ALE1, Q08548); Probable 1-acyl-sn-glycerol-3-phosphate acyltransferase (SLC1, P33333); Lipase 4 (TGL4, P36165); Lysophosphatidic acid:oleoyl-CoA acyltransferase 1 (LOA1, Q06508); Lipase 5 (TGL5, Q12043); CDP-diacylglycerol--glycerol-3-phosphate 3-phosphatidyltransferase (PGS1, P25578); Phosphatidate cytidylyltransferase, mitochondrial (TAM41, P53230); Phosphatidylglycerophosphatase GEP4, mitochondrial (GEP4, P38812); Protein UPS1, mitochondrial (UPS1, Q05776); Mitochondrial distribution and morphology protein 34 (MDM34, P53083); Phosphatidate cytidylyltransferase (CDS1, P38221); Mitochondrial distribution and morphology protein 35 (MDM35, O60200); Maintenance of mitochondrial morphology protein 1 (MMM1, P41800); Mitochondrial distribution and morphology protein 10 (MDM10, P18409); Mitochondrial distribution and morphology protein 12 (MDM12, Q92328); Cardiolipin synthase (CMP-forming) (CRD1, Q07560); lipase Cldp1 (CENPK1137D_3078, N1P9W4); transacylase Taz1p (CENPK1137D_1833, N1NWI7)

Metabolites:
(2E)-Hexadecenoyl-CoA; 1-MLCL(0:0/16:0/16:0/16:0); 1-palmitoylglycerol 3-phosphate; 2-MLCL(16:0/16:0/16:0/0:0); CDP-DG(14:0/16:1(9Z)); CDP-DG(18:0/24:1(11Z)); CL(14:0/16:1(9Z)/18:0/24:1(11Z)); Coenzyme A; Cytidine monophosphate; Cytidine triphosphate; Glycerol 3-phosphate; Glycerone phosphate; Hydrogen Ion; NADP; NADPH; PA(14:0/16:1(9Z)); PG(14:0/16:1(9Z)); PGP(14:0/16:1(9Z)); Palmityl-CoA; Phosphate; Pyrophosphate; Water